One subsystem of Model Exported from COBRA Toolbox (emilpaulitz/PCM), a genome-scale metabolic model of an organism or community that the file does not name: 3 reactions and 7 genes.

1. GCEA kinase, EC 2.7.1.31
   Adenosine 5-triphosphate + Glycerate -> Adenosine 5-diphosphate + H+, proton + 3-Phosphoglycerate  (chloroplast)

2. RuBisCO, EC 4.1.1.39
   O2, oxygen + Ribulose 1,5-bisphosphate + 3 rubisco carboxylation/oxygenation constraint -> 2 H+, proton + 3-Phosphoglycerate + 2-Phosphoglycolate  (chloroplast)
   Genes: ((lcl_NC_001879.2_prot_NP_054507.1_33 or lcl_NC_001879.2_prot_NP_054507.1_84034 or lcl_NW_015922619.1_prot_XP_016471368.1_63718) and At1g67090) or ((lcl_NC_001879.2_prot_NP_054507.1_33 or lcl_NC_001879.2_prot_NP_054507.1_84034 or lcl_NW_015922619.1_prot_XP_016471368.1_63718) and At5g38410) or ((lcl_NC_001879.2_prot_NP_054507.1_33 or lcl_NC_001879.2_prot_NP_054507.1_84034 or lcl_NW_015922619.1_prot_XP_016471368.1_63718) and At5g38420) or ((lcl_NC_001879.2_prot_NP_054507.1_33 or lcl_NC_001879.2_prot_NP_054507.1_84034 or lcl_NW_015922619.1_prot_XP_016471368.1_63718) and At5g38430)

3. 2-phosphoglycolate phosphohydrolase, EC 3.1.3.18
   H2O, water + 2-Phosphoglycolate -> Orthophosphate + Glycolate  (chloroplast)

Genes: lcl_NC_001879.2_prot_NP_054507.1_33, lcl_NC_001879.2_prot_NP_054507.1_84034, lcl_NW_015922619.1_prot_XP_016471368.1_63718, At1g67090, At5g38410, At5g38420, At5g38430

Subsystem: MetaCyc:photorespiration I